A KEGG organism pathway
Organism: Paraburkholderia xenovorans LB400 (Prokaryotes > Bacteria > Betaproteobacteria > Paraburkholderia) (part 1 of 2)
Derived from the reference map by orthology, which does not show that the pathway is active here.

Reaction sequence 1
Step 1: L-Glutamate => L-Glutamyl-tRNA(Glu). tRNA(Glu) + L-Glutamate + ATP <=> L-Glutamyl-tRNA(Glu) + Diphosphate + AMP (R05578, EC 6.1.1.17). Catalysed by glutamyl-tRNA synthetase: Bxe_A1642.
Step 2: L-Glutamyl-tRNA(Glu) => (S)-4-Amino-5-oxopentanoate. L-Glutamyl-tRNA(Glu) + NADPH + H+ <=> (S)-4-Amino-5-oxopentanoate + tRNA(Glu) + NADP+ (R04109, EC 1.2.1.70). Catalysed by glutamyl-tRNA reductase: Bxe_A0437.
Step 3: (S)-4-Amino-5-oxopentanoate => 5-Aminolevulinate. 5-Aminolevulinate <=> (S)-4-Amino-5-oxopentanoate (R02272, EC 5.4.3.8). Catalysed by glutamate-1-semialdehyde 2,1-aminomutase: Bxe_A0896.
Step 4: 5-Aminolevulinate => Porphobilinogen. 2 5-Aminolevulinate <=> Porphobilinogen + 2 H2O (R00036, EC 4.2.1.24). Catalysed by porphobilinogen synthase: Bxe_A0344.
Step 5: Porphobilinogen => Hydroxymethylbilane. 4 Porphobilinogen + H2O <=> Hydroxymethylbilane + 4 Ammonia (R00084, EC 2.5.1.61). Catalysed by hydroxymethylbilane synthase: Bxe_A3411.
Step 6: Hydroxymethylbilane => Uroporphyrinogen III. Hydroxymethylbilane <=> Uroporphyrinogen III + H2O (R03165, EC 4.2.1.75). Catalysed by uroporphyrinogen III methyltransferase / synthase: Bxe_A3410.
Step 7: Uroporphyrinogen III => Coproporphyrinogen III. Uroporphyrinogen III <=> Coproporphyrinogen III + 4 CO2 (R03197, EC 4.1.1.37). Catalysed by uroporphyrinogen decarboxylase: Bxe_A0044.
Step 8: Coproporphyrinogen III => Protoporphyrinogen IX. Coproporphyrinogen III + Oxygen <=> Protoporphyrinogen IX + 2 CO2 + 2 H2O (R03220, EC 1.3.3.3). Catalysed by coproporphyrinogen III oxidase: Bxe_A3261. Alternatively: Coproporphyrinogen III + 2 S-Adenosyl-L-methionine <=> Protoporphyrinogen IX + 2 CO2 + 2 L-Methionine + 2 5'-Deoxyadenosine (R06895, EC 1.3.98.3). Catalysed by oxygen-independent coproporphyrinogen III oxidase: Bxe_A0855.
Step 9: Protoporphyrinogen IX => Protoporphyrin. Protoporphyrinogen IX + 3 Oxygen <=> Protoporphyrin + 3 Hydrogen peroxide (R03222, EC 1.3.3.4). Catalysed by protoporphyrinogen/coproporphyrinogen III oxidase: Bxe_B1116, Bxe_C1113. Alternatively: Protoporphyrinogen IX + 3 Acceptor <=> Protoporphyrin + 3 Reduced acceptor (R12605, EC 1.3.99.-). Catalysed by protoporphyrinogen IX oxidase: Bxe_A0580.
Step 10: Protoporphyrin => Heme. Protoporphyrin + Fe2+ <=> Heme + 2 H+ (R00310, EC 4.98.1.1). Catalysed by protoporphyrin/coproporphyrin ferrochelatase: Bxe_A3965.

Reaction sequence 2
Step 1: Cob(II)yrinate a,c diamide => Adenosyl cobyrinate a,c diamide. 2 ATP + 2 Cob(II)yrinate a,c diamide + [Reduced NADPH---hemoprotein reductase] <=> 2 Triphosphate + 2 Adenosyl cobyrinate a,c diamide + [Oxidized NADPH---hemoprotein reductase] (R12184, EC 2.5.1.17). Catalysed by cob(I)alamin adenosyltransferase: Bxe_A3976; cob(I)alamin adenosyltransferase: Bxe_B1655.
Step 2: Adenosyl cobyrinate a,c diamide => Adenosyl cobyrinate hexaamide. Adenosyl cobyrinate a,c diamide + 4 L-Glutamine + 4 ATP + 4 H2O <=> Adenosyl cobyrinate hexaamide + 4 L-Glutamate + 4 Orthophosphate + 4 ADP (R05225, EC 6.3.5.10). Catalysed by adenosylcobyric acid synthase: Bxe_A3492.
Step 3: Adenosyl cobyrinate hexaamide => Adenosyl cobinamide. ATP + Adenosyl cobyrinate hexaamide + (R)-1-Aminopropan-2-ol <=> ADP + Orthophosphate + Adenosyl cobinamide (R07302, EC 6.3.1.10). Catalysed by cobalamin biosynthesis protein CobC: Bxe_A3495; adenosylcobinamide-phosphate synthase: Bxe_A1011, Bxe_A3494.
Step 4: Adenosyl cobinamide => Adenosyl cobinamide phosphate. Adenosyl cobinamide + ATP <=> Adenosyl cobinamide phosphate + ADP (R05221, EC 2.7.1.156). Catalysed by adenosylcobinamide kinase / adenosylcobinamide-phosphate guanylyltransferase: Bxe_A3493. Alternatively: Adenosyl cobinamide + GTP <=> Adenosyl cobinamide phosphate + GDP (R06558, EC 2.7.1.156). Catalysed by adenosylcobinamide kinase / adenosylcobinamide-phosphate guanylyltransferase: Bxe_A3493.
- Alternative to steps 3-4: Adenosyl cobyrinate hexaamide => Adenosyl cobinamide phosphate. Adenosyl cobyrinate hexaamide + D-1-Aminopropan-2-ol O-phosphate + ATP <=> Adenosyl cobinamide phosphate + ADP + Orthophosphate (R06529, EC 6.3.1.10). Catalysed by cobalamin biosynthesis protein CobC: Bxe_A3495; adenosylcobinamide-phosphate synthase: Bxe_A1011, Bxe_A3494.
Step 5: Adenosyl cobinamide phosphate => Adenosine-GDP-cobinamide. Adenosyl cobinamide phosphate + GTP <=> Adenosine-GDP-cobinamide + Diphosphate (R05222, EC 2.7.7.62). Catalysed by adenosylcobinamide kinase / adenosylcobinamide-phosphate guanylyltransferase: Bxe_A3493.
Step 6: New starting compound: Dimethylbenzimidazole => N1-(5-Phospho-alpha-D-ribosyl)-5,6-dimethylbenzimidazole. Nicotinate D-ribonucleotide + Dimethylbenzimidazole <=> Nicotinate + N1-(5-Phospho-alpha-D-ribosyl)-5,6-dimethylbenzimidazole + H+ (R04148, EC 2.4.2.21). Catalysed by nicotinate-nucleotide--dimethylbenzimidazole phosphoribosyltransferase: Bxe_A3499.
Step 7: N1-(5-Phospho-alpha-D-ribosyl)-5,6-dimethylbenzimidazole => alpha-Ribazole. N1-(5-Phospho-alpha-D-ribosyl)-5,6-dimethylbenzimidazole + H2O <=> alpha-Ribazole + Orthophosphate (R04594, EC 3.1.3.73). Catalysed by alpha-ribazole phosphatase: Bxe_A3497.
Step 8: Adenosine-GDP-cobinamide + alpha-Ribazole => Cobamide coenzyme. Cobamide coenzyme + GMP <=> Adenosine-GDP-cobinamide + alpha-Ribazole (R05223, EC 2.7.8.26). Catalysed by adenosylcobinamide-GDP ribazoletransferase: Bxe_A3498.

Reaction sequence 3
Step 1: Chorismate <=> 4-Hydroxybenzoate. 4-Hydroxybenzoate + Pyruvate <=> Chorismate (R01302, EC 4.1.3.40). Catalysed by chorismate lyase: Bxe_A3325.
Step 2: 4-Hydroxybenzoate + all-trans-Polyprenyl diphosphate => 4-Hydroxy-3-polyprenylbenzoate. all-trans-Polyprenyl diphosphate + 4-Hydroxybenzoate <=> 4-Hydroxy-3-polyprenylbenzoate + Diphosphate (R05000, EC 2.5.1.39). Catalysed by 4-hydroxybenzoate polyprenyltransferase: Bxe_A3983.
Step 3: 4-Hydroxy-3-polyprenylbenzoate => 2-Polyprenylphenol. 2-Polyprenylphenol + CO2 <=> 4-Hydroxy-3-polyprenylbenzoate (R04985, EC 4.1.1.98). Catalysed by 4-hydroxy-3-polyprenylbenzoate decarboxylase: Bxe_A0888; flavin prenyltransferase: Bxe_A0433, Bxe_B2351, Bxe_B2525, Bxe_C1168.
Step 4: 2-Polyprenylphenol => 2-Polyprenyl-6-hydroxyphenol. 2-Polyprenylphenol + NADPH + H+ + Oxygen <=> 2-Polyprenyl-6-hydroxyphenol + NADP+ + H2O (R08768, EC 1.14.13.240). Catalysed by 2-polyprenylphenol 6-hydroxylase: Bxe_A0452.
Step 5: 2-Polyprenyl-6-hydroxyphenol => 2-Polyprenyl-6-methoxyphenol. 2-Polyprenyl-6-hydroxyphenol + S-Adenosyl-L-methionine <=> 2-Polyprenyl-6-methoxyphenol + S-Adenosyl-L-homocysteine (R08769, EC 2.1.1.222). Catalysed by 2-polyprenyl-6-hydroxyphenyl methylase / 3-demethylubiquinone-9 3-methyltransferase: Bxe_A0972.
Step 6: 2-Polyprenyl-6-methoxyphenol => 2-Methoxy-6-all-trans-polyprenyl-1,4-benzoquinol. 2-Polyprenyl-6-methoxyphenol + Oxygen <=> 2-Methoxy-6-all-trans-polyprenyl-1,4-benzoquinol + H2O (R12658, EC 1.14.13.-). Catalysed by 2-octaprenyl-6-methoxyphenol hydroxylase: Bxe_A0622.
Step 7: 2-Methoxy-6-all-trans-polyprenyl-1,4-benzoquinol => 5-Methoxy-2-methyl-3-(all-trans-polyprenyl)benzene-1,4-diol. S-Adenosyl-L-methionine + 2-Methoxy-6-all-trans-polyprenyl-1,4-benzoquinol <=> S-Adenosyl-L-homocysteine + 5-Methoxy-2-methyl-3-(all-trans-polyprenyl)benzene-1,4-diol (R09737, EC 2.1.1.201). Catalysed by demethylmenaquinone methyltransferase / 2-methoxy-6-polyprenyl-1,4-benzoquinol methylase: Bxe_A4050.
Step 8: 5-Methoxy-2-methyl-3-(all-trans-polyprenyl)benzene-1,4-diol => 3-Demethylubiquinol. 5-Methoxy-2-methyl-3-(all-trans-polyprenyl)benzene-1,4-diol + Reduced acceptor + Oxygen <=> 3-Demethylubiquinol + Acceptor + H2O (R12067, EC 1.14.99.60). Catalysed by 3-demethoxyubiquinol 3-hydroxylase: Bxe_A0476.
Step 9: 3-Demethylubiquinol => Ubiquinol. S-Adenosyl-L-methionine + 3-Demethylubiquinol <=> S-Adenosyl-L-homocysteine + Ubiquinol (R12657, EC 2.1.1.64). Catalysed by 2-polyprenyl-6-hydroxyphenyl methylase / 3-demethylubiquinone-9 3-methyltransferase: Bxe_A0972.

Reaction sequence 4
Step 1: L-Aspartate => Iminoaspartate. L-Aspartate + Oxygen <=> Iminoaspartate + Hydrogen peroxide (R00481, EC 1.4.3.16). Catalysed by L-aspartate oxidase: Bxe_A0815. Alternatively: L-Aspartate + NAD+ <=> Iminoaspartate + NADH + H+ (R07410, EC 1.4.1.21). Catalysed by aspartate dehydrogenase: Bxe_B0182. Alternatively: L-Aspartate + NADP+ <=> Iminoaspartate + NADPH + H+ (R07407, EC 1.4.1.21). Catalysed by aspartate dehydrogenase: Bxe_B0182.
Step 2: Iminoaspartate => Quinolinate. Quinolinate + 2 H2O + Orthophosphate <=> Iminoaspartate + Glycerone phosphate (R04292, EC 2.5.1.72). Catalysed by quinolinate synthase: Bxe_A0813.
Step 3: Quinolinate => Nicotinate D-ribonucleotide. Nicotinate D-ribonucleotide + Diphosphate + CO2 <=> Quinolinate + 5-Phospho-alpha-D-ribose 1-diphosphate (R03348, EC 2.4.2.19). Catalysed by nicotinate-nucleotide pyrophosphorylase (carboxylating): Bxe_A0814.
Step 4: Nicotinate D-ribonucleotide => Deamino-NAD+. ATP + Nicotinate D-ribonucleotide <=> Diphosphate + Deamino-NAD+ (R03005, EC 2.7.7.18). Catalysed by nicotinate-nucleotide adenylyltransferase: Bxe_A3262.
Step 5: Deamino-NAD+ => NAD+. ATP + Deamino-NAD+ + Ammonia <=> AMP + Diphosphate + NAD+ (R00189, EC 6.3.1.5). Catalysed by NAD+ synthase: Bxe_B1989, Bxe_C0163. Alternatively: ATP + Deamino-NAD+ + L-Glutamine + H2O <=> AMP + Diphosphate + NAD+ + L-Glutamate (R00257, EC 6.3.5.1). Catalysed by NAD+ synthase (glutamine-hydrolysing): Bxe_A3396.

Reaction sequence 5 (genes listed for only part of it)
Step 1: GTP => Formamidopyrimidine nucleoside triphosphate. GTP + H2O <=> Formamidopyrimidine nucleoside triphosphate (R00428, EC 3.5.4.16). Catalysed by GTP cyclohydrolase IA: Bxe_B0641; GTP cyclohydrolase IB: Bxe_B2826.
Step 2: Formamidopyrimidine nucleoside triphosphate => 2,5-Diaminopyrimidine nucleoside triphosphate. Formamidopyrimidine nucleoside triphosphate + H2O <=> 2,5-Diaminopyrimidine nucleoside triphosphate + Formate (R05046, EC 3.5.4.16). Catalysed by GTP cyclohydrolase IA: Bxe_B0641; GTP cyclohydrolase IB: Bxe_B2826.
Step 3: 2,5-Diaminopyrimidine nucleoside triphosphate <=> 2,5-Diamino-6-(5'-triphosphoryl-3',4'-trihydroxy-2'-oxopentyl)-amino-4-oxopyrimidine (R05048, EC 3.5.4.16). Catalysed by GTP cyclohydrolase IA: Bxe_B0641; GTP cyclohydrolase IB: Bxe_B2826.
Step 4: 2,5-Diamino-6-(5'-triphosphoryl-3',4'-trihydroxy-2'-oxopentyl)-amino-4-oxopyrimidine => 7,8-Dihydroneopterin 3'-triphosphate. 7,8-Dihydroneopterin 3'-triphosphate + H2O <=> 2,5-Diamino-6-(5'-triphosphoryl-3',4'-trihydroxy-2'-oxopentyl)-amino-4-oxopyrimidine (R04639, EC 3.5.4.16). Catalysed by GTP cyclohydrolase IA: Bxe_B0641; GTP cyclohydrolase IB: Bxe_B2826.
Step 5: 7,8-Dihydroneopterin 3'-triphosphate => Dihydroneopterin phosphate. 7,8-Dihydroneopterin 3'-triphosphate + H2O <=> Dihydroneopterin phosphate + Diphosphate (R04638, EC 3.6.1.67). Catalysed by dihydroneopterin triphosphate diphosphatase: Bxe_A4042.
Step 6: Dihydroneopterin phosphate => 7,8-Dihydroneopterin. Reaction R04621. No gene is listed for this step.
Step 7: 7,8-Dihydroneopterin => 6-(Hydroxymethyl)-7,8-dihydropterin. 7,8-Dihydroneopterin <=> Glycolaldehyde + 6-(Hydroxymethyl)-7,8-dihydropterin (R03504, EC 4.1.2.25). Catalysed by 7,8-dihydroneopterin aldolase/epimerase/oxygenase: Bxe_A0205, Bxe_B2438.
Step 8: 6-(Hydroxymethyl)-7,8-dihydropterin => 6-Hydroxymethyl-7,8-dihydropterin diphosphate. ATP + 6-(Hydroxymethyl)-7,8-dihydropterin <=> AMP + 6-Hydroxymethyl-7,8-dihydropterin diphosphate (R03503, EC 2.7.6.3). Catalysed by 2-amino-4-hydroxy-6-hydroxymethyldihydropteridine diphosphokinase: Bxe_A3956.
Step 9: From the product of step 7: 6-(Hydroxymethyl)-7,8-dihydropterin => Dihydropteroate. 6-(Hydroxymethyl)-7,8-dihydropterin + 4-Aminobenzoate <=> Dihydropteroate + H2O (R03066, EC 2.5.1.15). Catalysed by dihydropteroate synthase: Bxe_A1263.
Step 10: From the product of step 8: 6-Hydroxymethyl-7,8-dihydropterin diphosphate => Dihydropteroate. 6-Hydroxymethyl-7,8-dihydropterin diphosphate + 4-Aminobenzoate <=> Diphosphate + Dihydropteroate (R03067, EC 2.5.1.15). Catalysed by dihydropteroate synthase: Bxe_A1263.
Step 11: Dihydropteroate => Dihydrofolate. ATP + Dihydropteroate + L-Glutamate <=> ADP + Orthophosphate + Dihydrofolate (R02237, EC 6.3.2.12, 6.3.2.17). Catalysed by dihydrofolate synthase / folylpolyglutamate synthase: Bxe_B2877.
Step 12: Dihydrofolate <=> Tetrahydrofolate. Tetrahydrofolate + NAD+ <=> Dihydrofolate + NADH + H+ (R00936, EC 1.5.1.3). Catalysed by dihydrofolate reductase: Bxe_A1020, Bxe_B1926. Alternatively: Tetrahydrofolate + NADP+ <=> Dihydrofolate + NADPH + H+ (R00939, EC 1.5.1.3). Catalysed by dihydrofolate reductase: Bxe_A1020, Bxe_B1926.

Reaction sequence 6
Step 1: UMP <=> UDP. ATP + UMP <=> ADP + UDP (R00158, EC 2.7.4.22). Catalysed by uridylate kinase: Bxe_A1684.
Step 2: UDP <=> UTP. ATP + UDP <=> ADP + UTP (R00156, EC 2.7.4.6). Catalysed by nucleoside-diphosphate kinase: Bxe_A1591.
Step 3: UTP => CTP. ATP + UTP + Ammonia <=> ADP + Orthophosphate + CTP (R00571, EC 6.3.4.2). Catalysed by CTP synthase: Bxe_A1571. Alternatively: ATP + UTP + L-Glutamine + H2O <=> ADP + Orthophosphate + CTP + L-Glutamate (R00573, EC 6.3.4.2). Catalysed by CTP synthase: Bxe_A1571.
Step 4: CTP <=> CDP. ATP + CDP <=> ADP + CTP (R00570, EC 2.7.4.6). Catalysed by nucleoside-diphosphate kinase: Bxe_A1591.

Reaction sequence 7
Step 1: L-Valine <=> 3-Methyl-2-oxobutanoic acid. L-Valine + 2-Oxoglutarate <=> 3-Methyl-2-oxobutanoic acid + L-Glutamate (R01214, EC 2.6.1.42). Catalysed by branched-chain amino acid aminotransferase: Bxe_A0686, Bxe_B0360.
Step 2: 3-Methyl-2-oxobutanoic acid => 2-Dehydropantoate. 5,10-Methylenetetrahydrofolate + 3-Methyl-2-oxobutanoic acid + H2O <=> Tetrahydrofolate + 2-Dehydropantoate (R01226, EC 2.1.2.11). Catalysed by 3-methyl-2-oxobutanoate hydroxymethyltransferase: Bxe_A3958.
Step 3: 2-Dehydropantoate => (R)-Pantoate. (R)-Pantoate + NADP+ <=> 2-Dehydropantoate + NADPH + H+ (R02472, EC 1.1.1.169). Catalysed by 2-dehydropantoate 2-reductase: Bxe_B0743, Bxe_B1224, Bxe_B2259.
Step 4: New starting compound: L-Aspartate => beta-Alanine. L-Aspartate <=> beta-Alanine + CO2 (R00489, EC 4.1.1.11). Catalysed by aspartate 1-decarboxylase: Bxe_A3489.
Step 5: (R)-Pantoate + beta-Alanine => Pantothenate. ATP + (R)-Pantoate + beta-Alanine <=> AMP + Diphosphate + Pantothenate (R02473, EC 6.3.2.1). Catalysed by pantoate--beta-alanine ligase: Bxe_A3488.

Reaction sequence 8
Step 1: Pantothenate => D-4'-Phosphopantothenate. ATP + Pantothenate <=> ADP + D-4'-Phosphopantothenate (R03018, EC 2.7.1.33). Catalysed by type III pantothenate kinase: Bxe_A4227.
Step 2: D-4'-Phosphopantothenate => (R)-4'-Phosphopantothenoyl-L-cysteine. CTP + D-4'-Phosphopantothenate + L-Cysteine <=> CMP + Diphosphate + (R)-4'-Phosphopantothenoyl-L-cysteine (R04231, EC 6.3.2.5). Catalysed by phosphopantothenoylcysteine decarboxylase / phosphopantothenate---cysteine ligase: Bxe_A0805.
Step 3: (R)-4'-Phosphopantothenoyl-L-cysteine => Pantetheine 4'-phosphate. (R)-4'-Phosphopantothenoyl-L-cysteine <=> Pantetheine 4'-phosphate + CO2 (R03269, EC 4.1.1.36). Catalysed by phosphopantothenoylcysteine decarboxylase / phosphopantothenate---cysteine ligase: Bxe_A0805.
Step 4: Pantetheine 4'-phosphate => Dephospho-CoA. ATP + Pantetheine 4'-phosphate <=> Diphosphate + Dephospho-CoA (R03035, EC 2.7.7.3). Catalysed by pantetheine-phosphate adenylyltransferase: Bxe_A4138.
Step 5: Dephospho-CoA => CoA. ATP + Dephospho-CoA <=> ADP + CoA (R00130, EC 2.7.1.24). Catalysed by dephospho-CoA kinase: Bxe_A0501.

Reaction sequence 9
Step 1: Pimeloyl-[acyl-carrier protein] => 8-Amino-7-oxononanoate. Pimeloyl-[acyl-carrier protein] + L-Alanine <=> 8-Amino-7-oxononanoate + Acyl-carrier protein + CO2 (R10124, EC 2.3.1.47). Catalysed by 8-amino-7-oxononanoate synthase: Bxe_A4264.
Step 2: New starting compound: Pimeloyl-CoA => 8-Amino-7-oxononanoate. Pimeloyl-CoA + L-Alanine <=> 8-Amino-7-oxononanoate + CoA + CO2 (R03210, EC 2.3.1.47). Catalysed by 8-amino-7-oxononanoate synthase: Bxe_A4264.
Step 3: 8-Amino-7-oxononanoate => 7,8-Diaminononanoate. S-Adenosyl-L-methionine + 8-Amino-7-oxononanoate <=> S-Adenosyl-4-methylthio-2-oxobutanoate + 7,8-Diaminononanoate (R03231, EC 2.6.1.62). Catalysed by adenosylmethionine---8-amino-7-oxononanoate aminotransferase: Bxe_A4263.
Step 4: 7,8-Diaminononanoate => Dethiobiotin. ATP + 7,8-Diaminononanoate + CO2 <=> ADP + Orthophosphate + Dethiobiotin (R03182, EC 6.3.3.3). Catalysed by dethiobiotin synthetase: Bxe_A4265.
Step 5: Dethiobiotin => Biotin. Dethiobiotin + Sulfur donor + 2 S-Adenosyl-L-methionine + 2 e- + 2 H+ <=> Biotin + 2 L-Methionine + 2 5'-Deoxyadenosine (R01078, EC 2.8.1.6). Catalysed by biotin synthase: Bxe_A4266.

Reaction sequence 10
Step 1: GTP => (8S)-3',8-Cyclo-7,8-dihydroguanosine 5'-triphosphate. GTP + S-Adenosyl-L-methionine + Reduced acceptor <=> (8S)-3',8-Cyclo-7,8-dihydroguanosine 5'-triphosphate + 5'-Deoxyadenosine + L-Methionine + Acceptor (R09394, EC 4.1.99.22). Catalysed by GTP 3',8-cyclase: Bxe_A1061, Bxe_A3837.
Step 2: (8S)-3',8-Cyclo-7,8-dihydroguanosine 5'-triphosphate => Precursor Z. (8S)-3',8-Cyclo-7,8-dihydroguanosine 5'-triphosphate + H2O <=> Precursor Z + Diphosphate (R11372, EC 4.6.1.17). Catalysed by cyclic pyranopterin monophosphate synthase: Bxe_A0679.
Step 3: Precursor Z => Molybdopterin. Precursor Z + 2 Thiocarboxy-[sulfur-carrier protein] <=> Molybdopterin + 2 Sulfur-carrier protein (R09395, EC 2.8.1.12). Catalysed by molybdopterin synthase catalytic subunit: Bxe_A2377.
Step 4: Molybdopterin => Adenylated molybdopterin. ATP + Molybdopterin <=> Diphosphate + Adenylated molybdopterin (R09726, EC 2.7.7.75). Catalysed by molybdopterin adenylyltransferase: Bxe_A1017.
Step 5: Adenylated molybdopterin => Molybdoenzyme molybdenum cofactor. Adenylated molybdopterin + Molybdate <=> Molybdoenzyme molybdenum cofactor + AMP + H2O (R09735, EC 2.10.1.1). Catalysed by molybdopterin molybdotransferase: Bxe_A1059, Bxe_A2379.

Reaction sequence 11
Step 1: IMP => N6-(1,2-Dicarboxyethyl)-AMP. GTP + IMP + L-Aspartate <=> GDP + Orthophosphate + N6-(1,2-Dicarboxyethyl)-AMP (R01135, EC 6.3.4.4). Catalysed by adenylosuccinate synthase: Bxe_A1606.
Step 2: N6-(1,2-Dicarboxyethyl)-AMP => AMP. N6-(1,2-Dicarboxyethyl)-AMP <=> Fumarate + AMP (R01083, EC 4.3.2.2). Catalysed by adenylosuccinate lyase: Bxe_A0593.
Step 3: AMP => ADP. ATP + AMP <=> 2 ADP (R00127, EC 2.7.4.3). Catalysed by adenylate kinase: Bxe_A0763.
Step 4: ADP => ATP. ATP + NDP <=> ADP + Nucleoside triphosphate (R00331, EC 2.7.4.6). Catalysed by nucleoside-diphosphate kinase: Bxe_A1591.

Reaction sequence 12
Step 1: Octanoyl-[acp] => [Lipoyl-carrier protein E2]-N6-octanoyl-L-lysine. Octanoyl-[acp] + Lipoyl-carrier protein E2 <=> [Lipoyl-carrier protein E2]-N6-octanoyl-L-lysine + Acyl-carrier protein (R12427, EC 2.3.1.181). Catalysed by lipoyl(octanoyl) transferase: Bxe_A4213.
Step 2: [Lipoyl-carrier protein E2]-N6-octanoyl-L-lysine => Enzyme N6-(dihydrolipoyl)lysine. [Lipoyl-carrier protein E2]-N6-octanoyl-L-lysine + [Fe-S] cluster scaffold protein carrying a [4Fe-4S]2+ cluster + 2 S-Adenosyl-L-methionine + 2 Reduced [2Fe-2S] ferredoxin + 8 H+ <=> Enzyme N6-(dihydrolipoyl)lysine + [Fe-S] cluster scaffold protein + 2 Hydrogen sulfide + 4 Fe2+ + 2 L-Methionine + 2 5'-Deoxyadenosine + 2 Oxidized [2Fe-2S] ferredoxin (R12423, EC 2.8.1.8). Catalysed by lipoyl synthase: Bxe_A4212, Bxe_B0316.
Step 3: From the substrate of step 1: Octanoyl-[acp] => [Glycine cleavage system H]-N6-octanoyl-L-lysine. Octanoyl-[acp] + Glycine cleavage system H <=> [Glycine cleavage system H]-N6-octanoyl-L-lysine + Acyl-carrier protein (R12428, EC 2.3.1.181). Catalysed by lipoyl(octanoyl) transferase: Bxe_A4213.
Step 4: [Glycine cleavage system H]-N6-octanoyl-L-lysine => Dihydrolipoylprotein. [Glycine cleavage system H]-N6-octanoyl-L-lysine + [Fe-S] cluster scaffold protein carrying a [4Fe-4S]2+ cluster + 2 S-Adenosyl-L-methionine + 2 Reduced [2Fe-2S] ferredoxin + 8 H+ <=> Dihydrolipoylprotein + [Fe-S] cluster scaffold protein + 2 Hydrogen sulfide + 4 Fe2+ + 2 L-Methionine + 2 5'-Deoxyadenosine + 2 Oxidized [2Fe-2S] ferredoxin (R12424, EC 2.8.1.8). Catalysed by lipoyl synthase: Bxe_A4212, Bxe_B0316.

Reaction sequence 13
Step 1: L-Glutamate => gamma-L-Glutamyl-L-cysteine. ATP + L-Glutamate + L-Cysteine <=> ADP + Orthophosphate + gamma-L-Glutamyl-L-cysteine (R00894, EC 6.3.2.2). Catalysed by glutamate---cysteine ligase: Bxe_A4188, Bxe_A4484.
Step 2: gamma-L-Glutamyl-L-cysteine => Glutathione. ATP + gamma-L-Glutamyl-L-cysteine + Glycine <=> ADP + Orthophosphate + Glutathione (R00497, EC 6.3.2.3). Catalysed by glutathione synthase: Bxe_A4187.

Reaction sequence 14 (genes listed for only part of it)
Step 1: Uroporphyrinogen III => Precorrin 2. 2 S-Adenosyl-L-methionine + Uroporphyrinogen III <=> 2 S-Adenosyl-L-homocysteine + Precorrin 2 (R03194, EC 2.1.1.107). Catalysed by uroporphyrin-III C-methyltransferase: Bxe_A2215, Bxe_A3659, Bxe_B1649; uroporphyrinogen III methyltransferase / synthase: Bxe_A3410.
Step 2: Precorrin 2 => Sirohydrochlorin. Reaction R03947. No gene is listed for this step.
Step 3: Sirohydrochlorin => Cobalt-sirohydrochlorin. Sirohydrochlorin + Cobalt ion <=> Cobalt-sirohydrochlorin + 2 H+ (R05807, EC 4.99.1.3). Catalysed by sirohydrochlorin cobaltochelatase: Bxe_A3641.
Step 4: Cobalt-sirohydrochlorin => Cobalt-factor III. Cobalt-sirohydrochlorin + S-Adenosyl-L-methionine <=> Cobalt-factor III + S-Adenosyl-L-homocysteine (R05808, EC 2.1.1.151). Catalysed by precorrin-2/cobalt-factor-2 C20-methyltransferase: Bxe_B1243.
Step 5: Cobalt-factor III => Cobalt-precorrin 4. S-Adenosyl-L-methionine + Cobalt-factor III + Reduced acceptor <=> S-Adenosyl-L-homocysteine + Cobalt-precorrin 4 + Acceptor (R11580, EC 2.1.1.272). Catalysed by cobalt-precorrin 5A hydrolase / cobalt-factor III methyltransferase / precorrin-3B C17-methyltransferase: Bxe_B1242.
Step 6: Cobalt-precorrin 4 => Cobalt-precorrin 5A. Cobalt-precorrin 4 + S-Adenosyl-L-methionine <=> Cobalt-precorrin 5A + S-Adenosyl-L-homocysteine (R05810, EC 2.1.1.271). Catalysed by precorrin-4/cobalt-precorrin-4 C11-methyltransferase: Bxe_B1249.
Step 7: Cobalt-precorrin 5A => Cobalt-precorrin 5B. Cobalt-precorrin 5A + H2O <=> Cobalt-precorrin 5B + Acetaldehyde (R07772, EC 3.7.1.12). Catalysed by cobalt-precorrin 5A hydrolase / cobalt-factor III methyltransferase / precorrin-3B C17-methyltransferase: Bxe_B1242.
Step 8: Cobalt-precorrin 5B => Cobalt-precorrin 6. Cobalt-precorrin 5B + S-Adenosyl-L-methionine <=> Cobalt-precorrin 6 + S-Adenosyl-L-homocysteine (R07773, EC 2.1.1.195). Catalysed by cobalt-precorrin-5B (C1)-methyltransferase: Bxe_B1247.
Step 9: Cobalt-precorrin 6 => Cobalt-dihydro-precorrin 6. Cobalt-precorrin 6 + NADH + H+ <=> Cobalt-dihydro-precorrin 6 + NAD+ (R05812, EC 1.3.1.106). Catalysed by precorrin-6A/cobalt-precorrin-6A reductase: Bxe_B1248.
Step 10: Cobalt-dihydro-precorrin 6 => Cobalt-precorrin 7. Cobalt-dihydro-precorrin 6 + S-Adenosyl-L-methionine <=> Cobalt-precorrin 7 + S-Adenosyl-L-homocysteine + CO2 (R07774, EC 2.1.1.196). Catalysed by precorrin-6B C5,15-methyltransferase / cobalt-precorrin-6B C5,C15-methyltransferase: Bxe_B1246.
Step 11: Cobalt-precorrin 7 => Cobalt-precorrin 8. Cobalt-precorrin 7 + S-Adenosyl-L-methionine <=> Cobalt-precorrin 8 + S-Adenosyl-L-homocysteine (R07775, EC 2.1.1.289). Catalysed by precorrin-6B C5,15-methyltransferase / cobalt-precorrin-6B C5,C15-methyltransferase: Bxe_B1246.
Step 12: Cobalt-precorrin 8 <=> Cobyrinate (R05814, EC 5.4.99.60). Catalysed by precorrin-8X/cobalt-precorrin-8 methylmutase: Bxe_B1244.
Step 13: Cobyrinate => Cob(II)yrinate a,c diamide. Cobyrinate + 2 L-Glutamine + 2 ATP + 2 H2O <=> Cob(II)yrinate a,c diamide + 2 L-Glutamate + 2 ADP + 2 Orthophosphate (R05815, EC 6.3.5.11). Catalysed by cobyrinic acid a,c-diamide synthase: Bxe_B1656.

Reaction sequence 15
Step 1: Uroporphyrinogen III => Precorrin 2. Reaction R03194 (Bxe_A2215, Bxe_A3659, Bxe_B1649, Bxe_A3410), as in step 1 of reaction sequence 14.
Step 2: Precorrin 2 => Precorrin 3A. S-Adenosyl-L-methionine + Precorrin 2 <=> S-Adenosyl-L-homocysteine + Precorrin 3A + H+ (R03948, EC 2.1.1.130). Catalysed by precorrin-2/cobalt-factor-2 C20-methyltransferase: Bxe_B1243.
Step 3: Precorrin 3A => Precorrin 3B. Precorrin 3A + Oxygen + NADH + H+ <=> Precorrin 3B + NAD+ + H2O (R05217, EC 1.14.13.83). Catalysed by precorrin-3B synthase: Bxe_B1245.
Step 4: Precorrin 3B => Precorrin 4. S-Adenosyl-L-methionine + Precorrin 3B <=> S-Adenosyl-L-homocysteine + Precorrin 4 (R05180, EC 2.1.1.131). Catalysed by cobalt-precorrin 5A hydrolase / cobalt-factor III methyltransferase / precorrin-3B C17-methyltransferase: Bxe_B1242.

This pathway is Biosynthesis of cofactors - Paraburkholderia xenovorans LB400.
KEGG pathway bxe01240
Class: Pathway map
